Propanoate metabolism in Actinobacillus pleuropneumoniae serovar 4 str M62
Subsystem of AGORA2 Actinobacillus pleuropneumoniae serovar 4 str M62, a genome-scale metabolic model of Actinobacillus pleuropneumoniae serovar 4 str M62, version 2.01. It holds 7 reactions and 16 genes.

reaction | equation | compartment | EC | gene rule | PMID
2HBO: 2-Hydroxybutyrate:NAD+ Oxidoreductase | 2-Hydroxybutyrate + Nicotinamide adenine dinucleotide <-> 2-Oxobutanoate + proton + Nicotinamide adenine dinucleotide - reduced | cytosol | 1.1.1.27 | APPSER4_RS09265 | -
OBTFL: 2-Oxobutanoate formate lyase | 2-Oxobutanoate + Coenzyme A -> Formate + Propanoyl-CoA | cytosol | 2.3.1.54 | APPSER4_RS01900 or APPSER4_RS05165 | -
PTA2: Phosphate acetyltransferase | hydrogenphosphate + Propanoyl-CoA -> Coenzyme A + Propanoyl phosphate | cytosol | 2.3.1.8 | APPSER4_RS03115 or WP_005604046.1 | -
PPAKr: Propionate kinase | ADP + Propanoyl phosphate <-> ATP + Propionate | cytosol | 2.7.2.1 | APPSER4_RS03120 or DRF63_RS03465 | -
3HPPD: 3-Hydroxypropionate Dehydrogenase | 3-hydroxypropionate + Nicotinamide adenine dinucleotide <-> proton + 3-oxopropanoate + Nicotinamide adenine dinucleotide - reduced | cytosol | 1.1.1.59 | APPSER4_RS02470 | -
MMSAD5: 3-Oxopropanoate:NADP+ oxidoreductase (decarboxylating, CoA-acetylating) | Coenzyme A + 3-oxopropanoate + Nicotinamide adenine dinucleotide phosphate <-> proton + Malonyl-CoA + Nicotinamide adenine dinucleotide phosphate - reduced | cytosol | - | APPSER4_RS06070 or APPSER4_RS00105 or DRF63_RS06660 or WP_005603169.1 | -
AACOAT: Acetoacetyl Coenzyme A:Acetate Coa-Transferase | Acetoacetate + ATP + Coenzyme A -> Acetoacetyl-CoA + AMP + Diphosphate | cytosol | 6.2.1.16 | (WP_005603694.1 or APPSER4_RS07095 or WP_005605267.1 or APPSER4_RS02080) and unknown gene | -

Genes: APPSER4_RS09265, APPSER4_RS02470, WP_005603694.1, APPSER4_RS07095, WP_005605267.1, APPSER4_RS02080, APPSER4_RS06070, APPSER4_RS00105, DRF63_RS06660, WP_005603169.1, APPSER4_RS01900, APPSER4_RS05165, APPSER4_RS03120, DRF63_RS03465, APPSER4_RS03115, WP_005604046.1